# RNA degradation - Halomicrobium mukohataei JP60
KEGG pathway halz03018
Organism: Halomicrobium mukohataei JP60 (Prokaryotes > Archaea > Methanobacteriota > Halomicrobium)
Projected from a reference pathway through KEGG orthologs, so not all of it need apply to this organism.
Class: Genetic Information Processing > Folding, sorting and degradation

The correct processing, quality control and turnover of cellular RNA molecules are critical to many aspects in the expression of genetic information. In eukaryotes, two major pathways of mRNA decay exist and both pathways are initiated by poly(A) shortening of the mRNA. In the 5' to 3' pathway, this is followed by decapping which then permits the 5' to 3' exonucleolytic degradation of transcripts. In the 3' to 5' pathway, the exosome, a large multisubunit complex, plays a key role. The exosome exists in archaeal cells, too. In bacteria, endoribonuclease E, a key enzyme involved in RNA decay and processing, organizes a protein complex called degradosome. RNase E or R interacts with the phosphate-dependent exoribonuclease polynucleotide phosphorylase, DEAD-box helicases, and additional factors in the RNA-degrading complex.

Genes
- E5139_00275: phosphopyruvate hydratase [K01689; EC 4.2.1.11]
- E5139_04655: RNB domain-containing ribonuclease [K12573; EC 3.1.13.1]
- E5139_00320: ribonuclease J [K12574; EC 3.1.-.-]
- dnaK (E5139_01505): molecular chaperone DnaK [K04043]
- grpE (E5139_16085): nucleotide exchange factor GrpE [K04043]
- E5139_03245: thermosome subunit [K04077; EC 5.6.1.7]
- E5139_06675: thermosome subunit [K04077; EC 5.6.1.7]
- E5139_08020: thermosome subunit [K04077; EC 5.6.1.7]
- E5139_16340: hypothetical protein [K04077; EC 5.6.1.7]
- ppk1 (E5139_12095): polyphosphate kinase 1 [K00937; EC 2.7.4.1]
